Cardiolipin Biosynthesis CL(16:1(9Z)/18:0/20:4(5Z,8Z,11Z,14Z)/16:1(9Z)) (SMP0093093, PW094114)

Organism: Rattus norvegicus
Category: Metabolite Pathway / Metabolic

Summary
Cardiolipin (CL) is an important component of the inner mitochondrial membrane where it constitutes about 20% of the total lipid composition. It is essential for the optimal function of numerous enzymes that are involved in mitochondrial energy metabolism (Wikipedia). Cardiolipin biosynthesis occurs mainly in the mitochondria, but there also exists an alternative synthesis route for CDP-diacylglycerol that takes place in the endoplasmic reticulum. This second route may supplement this pathway. All membrane-localized enzymes are coloured dark green in the image. First, dihydroxyacetone phosphate (or glycerone phosphate) from glycolysis is used by the cytosolic enzyme glycerol-3-phosphate dehydrogenase [NAD(+)] to synthesize sn-glycerol 3-phosphate. Second, the mitochondrial outer membrane enzyme glycerol-3-phosphate acyltransferase esterifies an acyl-group to the sn-1 position of sn-glycerol 3-phosphate to form 1-acyl-sn-glycerol 3-phosphate (lysophosphatidic acid or LPA). Third, the enzyme 1-acyl-sn-glycerol-3-phosphate acyltransferase converts LPA into phosphatidic acid (PA or 1,2-diacyl-sn-glycerol 3-phosphate) by esterifying an acyl-group to the sn-2 position of the glycerol backbone. PA is then transferred to the inner mitochondrial membrane to continue cardiolipin synthesis. Fourth, magnesium-dependent phosphatidate cytidylyltransferase catalyzes the conversion of PA into CDP-diacylglycerol. Fifth, CDP-diacylglycerol--glycerol-3-phosphate 3-phosphatidyltransferase synthesizes phosphatidylglycerophosphate (PGP). Sixth, phosphatidylglycerophosphatase and protein-tyrosine phosphatase dephosphorylates PGP to form phosphatidylglycerol (PG). Last, cardiolipin synthase catalyzes the synthesis of cardiolipin by transferring a phosphatidyl group from a second CDP-diacylglycerol to PG. It requires a divalent metal cation cofactor.

Proteins
Phosphatidate cytidylyltransferase (Cds2, G3V8W2); Phosphatidylglycerophosphatase and protein-tyrosine phosphatase 1 (Ptpmt1, G3V7B6); CDP-diacylglycerol--glycerol-3-phosphate 3-phosphatidyltransferase (Pgs1, D4A5W8); Cardiolipin synthase (CMP-forming) (Crls1, Q5U2V5); Glycerol-3-phosphate dehydrogenase [NAD(+)] (Gpd1l, D3ZAP9); Glycerol-3-phosphate acyltransferase 2, mitochondrial (Gpat2, D3ZI76); 1-acylglycerol-3-phosphate O-acyltransferase 1

Metabolites
CDP-DG(16:1(9Z)/18:0); CDP-DG(20:4(5Z,8Z,11Z,14Z)/16:1(9Z)); CL(16:1(9Z)/18:0/20:4(5Z,8Z,11Z,14Z)/16:1(9Z)); Coenzyme A; Cytidine monophosphate; Cytidine triphosphate; Dihydroxyacetone phosphate; Glycerol 3-phosphate; Hydrogen Ion; LPA(16:1(9Z)/0:0); NAD; NADH; PA(16:1(9Z)/18:0); PG(16:1(9Z)/18:0); PGP(16:1(9Z)/18:0); Palmitoleyl-CoA; Phosphate; Pyrophosphate; Stearoyl-CoA; Water

Reactions and transport
1. NADH + Dihydroxyacetone phosphate + Hydrogen Ion => NAD + Glycerol 3-phosphate; catalysed by Glycerol-3-phosphate dehydrogenase [NAD(+)], cytoplasmic (Gpd1l)
2. Palmitoleyl-CoA + Glycerol 3-phosphate => Coenzyme A + LPA(16:1(9Z)/0:0); catalysed by Glycerol-3-phosphate acyltransferase 2, mitochondrial (Gpat2)
3. Stearoyl-CoA + LPA(16:1(9Z)/0:0) => Coenzyme A + PA(16:1(9Z)/18:0); catalysed by 1-acylglycerol-3-phosphate O-acyltransferase 1
4. Transport: PA(16:1(9Z)/18:0) [Mitochondrial Outer Membrane] => PA(16:1(9Z)/18:0) [Mitochondrial Inner Membrane]
5. PA(16:1(9Z)/18:0) + Cytidine triphosphate => Pyrophosphate + CDP-DG(16:1(9Z)/18:0); catalysed by Phosphatidate cytidylyltransferase (Cds2); EC 2.7.7.41
6. CDP-DG(16:1(9Z)/18:0) + Glycerol 3-phosphate => PGP(16:1(9Z)/18:0) + Cytidine monophosphate; catalysed by CDP-diacylglycerol--glycerol-3-phosphate 3-phosphatidyltransferase (Pgs1); EC 2.7.8.5
7. PGP(16:1(9Z)/18:0) + Water => PG(16:1(9Z)/18:0) + Phosphate; catalysed by Phosphatidylglycerophosphatase and protein-tyrosine phosphatase 1 (Ptpmt1)
8. PG(16:1(9Z)/18:0) + CDP-DG(20:4(5Z,8Z,11Z,14Z)/16:1(9Z)) => Cytidine monophosphate + CL(16:1(9Z)/18:0/20:4(5Z,8Z,11Z,14Z)/16:1(9Z)); catalysed by Cardiolipin synthase (CMP-forming) (Crls1)

Linked pathways
Glycolysis via Dihydroxyacetone phosphate

References
PMID 15057822, PMID 22673903, PMID 15489334, PMID 15632090